One subsystem of AGORA2 Ruminococcaceae nov ERR1022409, a genome-scale metabolic model of Ruminococcaceae nov ERR1022409, version 2.01: 3 reactions and 5 genes.

1. L-arabinitol:NADP oxidoreductase, EC 1.1.1.21
   L-arabinitol + NADP+ <-> L-arabinose + H+ + NADPH  (cytosol)
   Genes: ERR1022409.contigs.RAST.CDS.1994 or ERR1022409.contigs.RAST.CDS.927
   MetaNetX MNXR757

2. 2-dehydro-3-deoxygluconokinase, EC 2.7.1.178, 2.7.1.45
   2-Dehydro-3-deoxy-D-gluconate + ATP -> 2-Dehydro-3-deoxy-D-gluconate 6-phosphate + ADP + H+  (cytosol)
   Genes: ERR1022409.contigs.RAST.CDS.1995 or ERR1022409.contigs.RAST.CDS.3021

3. L-ribulose-phosphate 4-epimerase, EC 5.1.3.4
   L-Ribulose 5-phosphate <-> D-xylulose 5-phosphate(2-)  (cytosol)
   Genes: ERR1022409.contigs.RAST.CDS.77
   MetaNetX MNXR4588

Genes: ERR1022409.contigs.RAST.CDS.1994, ERR1022409.contigs.RAST.CDS.927, ERR1022409.contigs.RAST.CDS.1995, ERR1022409.contigs.RAST.CDS.3021, ERR1022409.contigs.RAST.CDS.77

Subsystem: Pentose and glucuronate interconversions